Reactions with no subsystem in [Arthrobacter] sp. ATCC 21022 (part 1 of 2)
Subsystem of KBase model GCF_001542565.1, a genome-scale metabolic model of [Arthrobacter] sp. ATCC 21022. It holds 203 reactions and 207 genes.

reaction | equation | compartment | EC | gene rule | PMID
FACOAL160(ISO) | ATP + CoA + fa6 -> PPi + AMP + fa6coa | cytosol | 6.2.1.3 | AUT26_RS18880 and AUT26_RS01510 and AUT26_RS14380 and AUT26_RS10435 and AUT26_RS07410 and AUT26_RS08895 and AUT26_RS05825 | -
isohexadecanoyl-1-acylglycerol-3-phosphate O-acyltransferase | fa6coa + 1-isohexadecanoyl-sn-glycerol 3-phosphate -> CoA + H+ + 1,2-diisohexadecanoyl-sn-glycerol 3-phosphate | cytosol | 2.3.1.51 | AUT26_RS07350 and AUT26_RS07435 and AUT26_RS10300 | -
isohexadecanoyl-phosphatidate cytidylyltransferase | CTP + 1,2-diisohexadecanoyl-sn-glycerol 3-phosphate <-> PPi + H+ + CDP-1,2-diisohexadecanoylglycerol | cytosol | 2.7.7.41 | AUT26_RS06590 | -
isohexadecanoyl-CDPdiacylglycerol:sn-glycerol-3-phosphate 3-phosphatidyltransferase | Glycerol-3-phosphate + CDP-1,2-diisohexadecanoylglycerol <-> CMP + Diisohexadecanoylphosphatidylglycerophosphate | cytosol | 2.7.8.5 | AUT26_RS11390 and AUT26_RS06970 and AUT26_RS06535 | -
14-methyl-pentadecanoyl-ACP:[acyl-carrier-protein] transferase | CoA + 2 H+ + 14-methyl-pentadecanoyl-ACP <-> fa6coa + ACP | cytosol | 2.3.1.0 | AUT26_RS12025 | -
[Acyl-carrier-protein] acetyltransferase | CoA + Myristoyl-ACP <-> Myristoyl-CoA + ACP | cytosol | - | AUT26_RS12025 | -
myristoyl-1-acylglycerol-3-phosphate O-acyltransferase | H+ + Myristoyl-CoA + 1-tetradecanoyl-sn-glycerol 3-phosphate -> CoA + 1,2-ditetradecanoyl-sn-glycerol 3-phosphate | cytosol | 2.3.1.51 | AUT26_RS07350 and AUT26_RS07435 and AUT26_RS10300 | -
stearyl-ACP:[acyl-carrier-protein] transferase | CoA + H+ + Octodecanoyl-ACP <-> strcoa + ACP | cytosol | 2.3.1.3 | AUT26_RS12025 | -
stearoyl-1-acylglycerol-3-phosphate O-acyltransferase | H+ + strcoa + 1-octadecanoyl-sn-glycerol 3-phosphate -> CoA + 1,2-dioctadecanoyl-sn-glycerol 3-phosphate | cytosol | 2.3.1.51 | AUT26_RS07350 and AUT26_RS07435 and AUT26_RS10300 | -
13-methyl-tetra-decanoyl-ACP:[acyl-carrier-protein] transferase | CoA + 2 H+ + 13-methyl-tetra-decanoyl-ACP <-> fa3coa + ACP | cytosol | 2.3.1.0 | AUT26_RS12025 | -
isopentadecanoyl-1-acylglycerol-3-phosphate O-acyltransferase | fa3coa + 1-isopentadecanoyl-sn-glycerol 3-phosphate -> CoA + H+ + 1,2-diisopentadecanoyl-sn-glycerol 3-phosphate | cytosol | 2.3.1.51 | AUT26_RS07350 and AUT26_RS07435 and AUT26_RS10300 | -
isopentadecanoyl-phosphatidate cytidylyltransferase | CTP + 1,2-diisopentadecanoyl-sn-glycerol 3-phosphate <-> PPi + H+ + CDP-1,2-diisopentadecanoylglycerol | cytosol | 2.7.7.41 | AUT26_RS06590 | -
isopentadecanoyl-CDPdiacylglycerol:sn-glycerol-3-phosphate 3-phosphatidyltransferase | Glycerol-3-phosphate + CDP-1,2-diisopentadecanoylglycerol <-> CMP + Diisopentadecanoylphosphatidylglycerophosphate | cytosol | 2.7.8.5 | AUT26_RS11390 and AUT26_RS06970 and AUT26_RS06535 | -
2-methylbutanoyl-CoA:[acyl-carrier-protein] transferase | 2-Methylbutyryl-CoA + ACP <-> CoA + H+ + 2-methylbutyryl-ACP | cytosol | 2.3.1.0 | AUT26_RS12025 | -
4-methyl-3-oxo-hexanoyl-ACP:malonyl-[acyl-carrier-protein] C-acyltransferase (decarboxylating) | Malonyl-acyl-carrierprotein- + 2-methylbutyryl-ACP -> CO2 + ACP + 4-methyl-3-oxo-hexanoyl-ACP | cytosol | 2.3.1.0 | AUT26_RS14395 and AUT26_RS12030 and AUT26_RS12040 | -
2-methylpropionyl-CoA:[acyl-carrier-protein] transferase | Isobutyryl-CoA + ACP <-> CoA + H+ + isobutyryl-ACP | cytosol | 2.3.1.0 | AUT26_RS12025 | -
2-methylpropionyl-ACP:malonyl-[acyl-carrier-protein] C-acyltransferase (decarboxylating) | Malonyl-acyl-carrierprotein- + isobutyryl-ACP -> CO2 + ACP + 4-methyl-3-oxo-pentanoyl-ACP | cytosol | 2.3.1.0 | AUT26_RS14395 and AUT26_RS12030 and AUT26_RS12040 | -
14-methyl-hexa-decanoyl-ACP:[acyl-carrier-protein] transferase | CoA + 2 H+ + 14-methyl-hexa-decanoyl-ACP <-> fa12coa + ACP | cytosol | 2.3.1.0 | AUT26_RS12025 | -
anteisoheptadecanoyl-1-acylglycerol-3-phosphate O-acyltransferase | fa12coa + 1-anteisoheptadecanoyl-sn-glycerol 3-phosphate -> CoA + H+ + 1,2-dianteisoheptadecanoyl-sn-glycerol 3-phosphate | cytosol | 2.3.1.51 | AUT26_RS07350 and AUT26_RS07435 and AUT26_RS10300 | -
anteisoheptadecanoyl-phosphatidate cytidylyltransferase | CTP + 1,2-dianteisoheptadecanoyl-sn-glycerol 3-phosphate <-> PPi + H+ + CDP-1,2-dianteisoheptadecanoylglycerol | cytosol | 2.7.7.41 | AUT26_RS06590 | -
anteisoheptadecanoyl-CDPdiacylglycerol:sn-glycerol-3-phosphate 3-phosphatidyltransferase | Glycerol-3-phosphate + CDP-1,2-dianteisoheptadecanoylglycerol <-> CMP + Dianteisoheptadecanoylphosphatidylglycerophosphate | cytosol | 2.7.8.5 | AUT26_RS11390 and AUT26_RS06970 and AUT26_RS06535 | -
anteisoheptadecanoyl-Phosphatidylglycerophosphate phosphohydrolase | H2O + Dianteisoheptadecanoylphosphatidylglycerophosphate -> Phosphate + H+ + Dianteisoheptadecanoylphosphatidylglycerol | cytosol | 3.1.3.27 | - | -
anteisoheptadecanoyl-cardiolipin synthase | 2 Dianteisoheptadecanoylphosphatidylglycerol <-> Glycerol + Anteisoheptadecanoylcardiolipin (B. subtilis) | cytosol | - | AUT26_RS17410 | -
stearoyl-cardiolipin synthase | 2 Phosphatidylglycerol dioctadecanoyl <-> Glycerol + Stearoylcardiolipin (B. subtilis) | cytosol | - | AUT26_RS17410 | -
isoheptadecanoyl-cardiolipin synthase | 2 Diisoheptadecanoylphosphatidylglycerol <-> Glycerol + Isoheptadecanoylcardiolipin (B. subtilis) | cytosol | - | AUT26_RS17410 | -
myristoyl-cardiolipin synthase | 2 Phosphatidylglycerol ditetradecanoyl <-> Glycerol + Myristoylcardiolipin (B. subtilis) | cytosol | - | AUT26_RS17410 | -
isohexadecanoyl-cardiolipin synthase | 2 Diisohexadecanoylphosphatidylglycerol <-> Glycerol + Isohexadecanoylcardiolipin (B. subtilis) | cytosol | - | AUT26_RS17410 | -
isopentadecanoyl-cardiolipin synthase | 2 Diisopentadecanoylphosphatidylglycerol <-> Glycerol + Isopentadecanoylcardiolipin (B. subtilis) | cytosol | - | AUT26_RS17410 | -
palmitoyl-cardiolipin synthase | 2 Phosphatidylglycerol dihexadecanoyl <-> Glycerol + Palmitoylcardiolipin (B. subtilis) | cytosol | - | AUT26_RS17410 | -
isotetradecanoyl-cardiolipin synthase | 2 Diisotetradecanoylphosphatidylglycerol <-> Glycerol + Isotetradecanoylcardiolipin (B. subtilis) | cytosol | - | AUT26_RS17410 | -
anteisopentadecanoyl-cardiolipin synthase | 2 Dianteisopentadecanoylphosphatidylglycerol <-> Glycerol + Anteisopentadecanoylcardiolipin (B. subtilis) | cytosol | - | AUT26_RS17410 | -
GramNegativeBiomass auto biomass | 35.5403 H2O + 40.1102 ATP + 0.00309647 NAD + 0.00309647 NADP + 0.00309647 CoA + 0.00309647 FAD + 0.00309647 Pyridoxal phosphate + 0.00309647 S-Adenosyl-L-methionine + 0.219088 L-Glutamate + 0.00309647 Heme + 0.00309647 Mn2+ + 0.50987 Glycine + 0.00309647 Zn2+ + 0.427934 L-Alanine + 0.135407 GTP + 0.285438 L-Lysine + 0.200831 L-Aspartate + 0.00309647 GSH + 0.00309647 Sulfate + 0.246697 L-Arginine + 0.0841036 CTP + 0.219088 L-Glutamine + 0.179456 L-Serine + 0.00309647 TPP + 0.00309647 Cu2+ + 0.127801 L-Methionine + 0.0908319 UTP + 0.00309647 Ca2+ + 0.0472019 L-Tryptophan + 0.154519 L-Phenylalanine + 0.120677 L-Tyrosine + 0.0761465 L-Cysteine + 0.00309647 Tetrahydrofolate + 0.00309647 Cl- + 0.375389 L-Leucine + 0.0117255 dATP + 0.00309647 Putrescine + 0.0792636 L-Histidine + 0.184355 L-Proline + 0.200831 L-Asparagine + 0.00309647 Co2+ + 0.352233 L-Valine + 0.211073 L-Threonine + 0.00309647 Calomide + 0.00309647 10-Formyltetrahydrofolate + 0.00309647 K+ + 0.00309647 Riboflavin + 0.0203114 dGTP + 0.00309647 Mg + 0.00309647 Spermidine + 0.241799 L-Isoleucine + 0.00309647 5-Methyltetrahydrofolate + 0.0203114 dCTP + 0.0117255 TTP + 0.00309647 Siroheme + 0.0250106 Bactoprenyl diphosphate + 0.00309647 Fe2+ + 0.00309647 fe3 + 0.00309647 ACP + 0.00309647 2-Demethylmenaquinone 8 + 0.0250106 core oligosaccharide lipid A + 0.00309647 Menaquinone 8 + 0.010648 phosphatidylethanolamine dioctadecanoyl + 0.010648 Phosphatidylglycerol dioctadecanoyl + 0.00309647 Ubiquinone-8 + 0.0250106 Peptidoglycan polymer (n subunits) + 0.010648 Diisoheptadecanoylphosphatidylethanolamine + 0.010648 Dianteisoheptadecanoylphosphatidylethanolamine + 0.010648 Diisoheptadecanoylphosphatidylglycerol + 0.010648 Dianteisoheptadecanoylphosphatidylglycerol + 0.010648 Stearoylcardiolipin (B. subtilis) + 0.010648 Isoheptadecanoylcardiolipin (B. subtilis) + 0.010648 Anteisoheptadecanoylcardiolipin (B. subtilis) + Protein biosynthesis + DNA replication + RNA transcription -> 40 ADP + 39.9969 Phosphate + 0.484592 PPi + 40 H+ + 0.00309647 Dimethylbenzimidazole + 0.00309647 Cobinamide + Biomass + 0.00309647 apo-ACP + 0.0250106 Peptidoglycan polymer (n-1 subunits) | cytosol | - | - | -
Teichoic acid (glucose substituted) export | Prenol-45n teichoic acid-glucose substituted + Peptidoglycan polymer (n-1 subunits) <-> H+ + Undecaprenylphosphate + glycerol teichoic acid (n=45), linked, glucose substituted | cytosol | 3.6.3.40 | AUT26_RS15410 | -
Teichoic acid (unsubstituted) export | Prenol-45n teichoic acid + Peptidoglycan polymer (n-1 subunits) <-> H+ + Undecaprenylphosphate + glycerol teichoic acid (n=45), linked, unsubstituted | cytosol | 3.6.3.40 | AUT26_RS15410 | -
Teichoic acid (D-alanine substituted) export | Prenol-45n teichoic acid-alanine substituted + Peptidoglycan polymer (n-1 subunits) <-> H+ + Undecaprenylphosphate + glycerol teichoic acid (n=45), linked, D-ala substituted | cytosol | 3.6.3.40 | AUT26_RS15410 | -
Peptidoglycan subunit synthesis | Undecaprenyl-diphospho-N-acetylmuramoyl--N-acetylglucosamine-L-ala-D-glu-meso-2-6-diaminopimeloyl-D-ala-D-ala + Peptidoglycan polymer (n-1 subunits) <-> Bactoprenyl diphosphate + Peptidoglycan polymer (n subunits) | cytosol | - | AUT26_RS16335 and AUT26_RS16150 | -
anteisoheptadecanoyl-CDPdiacylglycerol-serine O-phosphatidyltransferase | L-Serine + CDP-1,2-dianteisoheptadecanoylglycerol -> CMP + 2 H+ + Dianteisoheptadecanoylphosphatidylserine | cytosol | 2.7.8.8 | - | -
anteisoheptadecanoyl-phosphatidylserine decarboxylase | 2 H+ + Dianteisoheptadecanoylphosphatidylserine -> CO2 + Dianteisoheptadecanoylphosphatidylethanolamine | cytosol | 4.1.1.65 | - | -
anteisoheptadecanoyl-glycerol-3-phosphate O-acyltransferase | Glycerol-3-phosphate + fa12coa -> CoA + 1-anteisoheptadecanoyl-sn-glycerol 3-phosphate | cytosol | 2.3.1.15 | - | -
12-methyl-tetra-decanoyl-ACP:[acyl-carrier-protein] transferase | CoA + 2 H+ + 12-methyl-tetra-decanoyl-ACP <-> fa4coa + ACP | cytosol | 2.3.1.0 | AUT26_RS12025 | -
anteisopentadecanoyl-1-acylglycerol-3-phosphate O-acyltransferase | fa4coa + 1-anteisopentadecanoyl-sn-glycerol 3-phosphate -> CoA + H+ + 1,2-dianteisopentadecanoyl-sn-glycerol 3-phosphate | cytosol | 2.3.1.51 | AUT26_RS07350 and AUT26_RS07435 and AUT26_RS10300 | -
anteisopentadecanoyl-phosphatidate cytidylyltransferase | CTP + 1,2-dianteisopentadecanoyl-sn-glycerol 3-phosphate <-> PPi + H+ + CDP-1,2-dianteisopentadecanoylglycerol | cytosol | 2.7.7.41 | AUT26_RS06590 | -
anteisopentadecanoyl-CDPdiacylglycerol:sn-glycerol-3-phosphate 3-phosphatidyltransferase | Glycerol-3-phosphate + CDP-1,2-dianteisopentadecanoylglycerol <-> CMP + Dianteisopentadecanoylphosphatidylglycerophosphate | cytosol | 2.7.8.5 | AUT26_RS11390 and AUT26_RS06970 and AUT26_RS06535 | -
12-methyl-tridecanoyl-ACP:[acyl-carrier-protein] transferase | CoA + 2 H+ + 12-methyl-tridecanoyl-ACP <-> fa1coa + ACP | cytosol | 2.3.1.0 | AUT26_RS12025 | -
isotetradecanoyl-1-acylglycerol-3-phosphate O-acyltransferase | fa1coa + 1-isotetradecanoyl-sn-glycerol 3-phosphate -> CoA + H+ + 1,2-diisotetradecanoyl-sn-glycerol 3-phosphate | cytosol | 2.3.1.51 | AUT26_RS07350 and AUT26_RS07435 and AUT26_RS10300 | -
isotetradecanoyl-phosphatidate cytidylyltransferase | CTP + 1,2-diisotetradecanoyl-sn-glycerol 3-phosphate <-> PPi + H+ + CDP-1,2-diisotetradecanoylglycerol | cytosol | 2.7.7.41 | AUT26_RS06590 | -
isotetradecanoyl-CDPdiacylglycerol:sn-glycerol-3-phosphate 3-phosphatidyltransferase | Glycerol-3-phosphate + CDP-1,2-diisotetradecanoylglycerol <-> CMP + Diisotetradecanoylphosphatidylglycerophosphate | cytosol | 2.7.8.5 | AUT26_RS11390 and AUT26_RS06970 and AUT26_RS06535 | -
15-methyl-hexa-decanoyl-ACP:[acyl-carrier-protein] transferase | CoA + 2 H+ + 15-methyl-hexa-decanoyl-ACP <-> fa11coa + ACP | cytosol | 2.3.1.0 | AUT26_RS12025 | -
isoheptadecanoyl-1-acylglycerol-3-phosphate O-acyltransferase | fa11coa + 1-isoheptadecanoyl-sn-glycerol 3-phosphate -> CoA + H+ + 1,2-diisoheptadecanoyl-sn-glycerol 3-phosphate | cytosol | 2.3.1.51 | AUT26_RS07350 and AUT26_RS07435 and AUT26_RS10300 | -
isoheptadecanoyl-phosphatidate cytidylyltransferase | CTP + 1,2-diisoheptadecanoyl-sn-glycerol 3-phosphate <-> PPi + H+ + CDP-1,2-diisoheptadecanoylglycerol | cytosol | 2.7.7.41 | AUT26_RS06590 | -
isoheptadecanoyl-CDPdiacylglycerol:sn-glycerol-3-phosphate 3-phosphatidyltransferase | Glycerol-3-phosphate + CDP-1,2-diisoheptadecanoylglycerol <-> CMP + Diisoheptadecanoylphosphatidylglycerophosphate | cytosol | 2.7.8.5 | AUT26_RS11390 and AUT26_RS06970 and AUT26_RS06535 | -
isoheptadecanoyl-Phosphatidylglycerophosphate phosphohydrolase | H2O + Diisoheptadecanoylphosphatidylglycerophosphate -> Phosphate + H+ + Diisoheptadecanoylphosphatidylglycerol | cytosol | 3.1.3.27 | - | -
isoheptadecanoyl-CDPdiacylglycerol-serine O-phosphatidyltransferase | L-Serine + CDP-1,2-diisoheptadecanoylglycerol -> CMP + 2 H+ + Diisoheptadecanoylphosphatidylserine | cytosol | 2.7.8.8 | - | -
isoheptadecanoyl-phosphatidylserine decarboxylase | 2 H+ + Diisoheptadecanoylphosphatidylserine -> CO2 + Diisoheptadecanoylphosphatidylethanolamine | cytosol | 4.1.1.65 | - | -
isoheptadecanoyl-glycerol-3-phosphate O-acyltransferase | Glycerol-3-phosphate + fa11coa -> CoA + 1-isoheptadecanoyl-sn-glycerol 3-phosphate | cytosol | 2.3.1.15 | - | -
3-methylbutanoyl-CoA:[acyl-carrier-protein] transferase | Isovaleryl-CoA + ACP <-> CoA + H+ + isovaleryl-ACP | cytosol | 2.3.1.0 | AUT26_RS12025 | -
3-methylbutanoyl-ACP:malonyl-[acyl-carrier-protein] C-acyltransferase (decarboxylating) | Malonyl-acyl-carrierprotein- + isovaleryl-ACP -> CO2 + ACP + 5-methyl-3-oxo-hexanoyl-ACP | cytosol | 2.3.1.0 | AUT26_RS14395 and AUT26_RS12030 and AUT26_RS12040 | -
5-methyl-3-oxo-hexanoyl-ACP:NADP+ oxidoreductase | NADPH + H+ + 5-methyl-3-oxo-hexanoyl-ACP <-> NADP + 5-methyl-3-hydroxy-hexanoyl-ACP | cytosol | 1.1.1.0 | AUT26_RS04790 and AUT26_RS10485 and AUT26_RS19700 and AUT26_RS09820 and AUT26_RS18065 and AUT26_RS04900 and AUT26_RS01495 and AUT26_RS10585 and AUT26_RS17045 and AUT26_RS09660 and AUT26_RS20020 and AUT26_RS01000 and AUT26_RS19770 and AUT26_RS08775 and AUT26_RS06050 and AUT26_RS09460 and AUT26_RS08520 | -
5-methyl-3-hydroxy-hexanoyl-ACP hydro-lyase | 5-methyl-3-hydroxy-hexanoyl-ACP -> H2O + 5-methyl-trans-hex-2-enoyl-ACP | cytosol | 4.2.1.0 | - | -
5-methyl-trans-hex-2-enoyl-ACP:NADP+ oxidoreductase (A-specific) | NADPH + H+ + 5-methyl-trans-hex-2-enoyl-ACP -> NADP + 5-methyl-hexanoyl-ACP | cytosol | 1.3.1.0 | AUT26_RS10490 | -
5-methyl-hexanoyl-ACP:malonyl-[acyl-carrier-protein] C-acyltransferase (decarboxylating) | Malonyl-acyl-carrierprotein- + 5-methyl-hexanoyl-ACP -> CO2 + ACP + 7-methyl-3-oxo-octanoyl-ACP | cytosol | 2.3.1.0 | AUT26_RS14395 and AUT26_RS12030 and AUT26_RS12040 | -
7-methyl-3-oxo-octanoyl-ACP:NADP+ oxidoreductase | NADPH + H+ + 7-methyl-3-oxo-octanoyl-ACP <-> NADP + 7-methyl-3-hydroxy-octanoyl-ACP | cytosol | 1.1.1.0 | AUT26_RS04790 and AUT26_RS10485 and AUT26_RS19700 and AUT26_RS09820 and AUT26_RS18065 and AUT26_RS04900 and AUT26_RS01495 and AUT26_RS10585 and AUT26_RS17045 and AUT26_RS09660 and AUT26_RS20020 and AUT26_RS01000 and AUT26_RS19770 and AUT26_RS08775 and AUT26_RS06050 and AUT26_RS09460 and AUT26_RS08520 | -
7-methyl-3-hydroxy-octanoyl-ACP hydro-lyase | 7-methyl-3-hydroxy-octanoyl-ACP -> H2O + 7-methyl-trans-oct-2-enoyl-ACP | cytosol | 4.2.1.0 | - | -
7-methyl-trans-oct-2-enoyl-ACP:NADP+ oxidoreductase (A-specific) | NADPH + H+ + 7-methyl-trans-oct-2-enoyl-ACP -> NADP + 7-methyl-octanoyl-ACP | cytosol | 1.3.1.0 | AUT26_RS10490 | -
7-methyl-octanoyl-ACP:malonyl-[acyl-carrier-protein] C-acyltransferase (decarboxylating) | Malonyl-acyl-carrierprotein- + 7-methyl-octanoyl-ACP -> CO2 + ACP + 9-methyl-3-oxo-decanoyl-ACP | cytosol | 2.3.1.0 | AUT26_RS14395 and AUT26_RS12030 and AUT26_RS12040 | -
9-methyl-3-oxo-decanoyl-ACP:NADP+ oxidoreductase | NADPH + H+ + 9-methyl-3-oxo-decanoyl-ACP <-> NADP + 9-methyl-3-hydroxy-decanoyl-ACP | cytosol | 1.1.1.0 | AUT26_RS08520 and AUT26_RS04790 and AUT26_RS10485 and AUT26_RS19700 and AUT26_RS01495 and AUT26_RS09820 and AUT26_RS18065 and AUT26_RS01000 and AUT26_RS17045 and AUT26_RS09660 and AUT26_RS20020 and AUT26_RS10585 and AUT26_RS08775 and AUT26_RS19770 and AUT26_RS06050 and AUT26_RS09460 and AUT26_RS04900 | -
9-methyl-3-hydroxy-decanoyl-ACP hydro-lyase | 9-methyl-3-hydroxy-decanoyl-ACP -> H2O + 9-methyl-trans-dec-2-enoyl-ACP | cytosol | 4.2.1.0 | - | -
9-methyl-trans-dec-2-enoyl-ACP:NADP+ oxidoreductase (A-specific) | NADPH + H+ + 9-methyl-trans-dec-2-enoyl-ACP -> NADP + 9-methyl-decanoyl-ACP | cytosol | 1.3.1.0 | AUT26_RS10490 | -
9-methyl-decanoyl-ACP:malonyl-[acyl-carrier-protein] C-acyltransferase (decarboxylating) | Malonyl-acyl-carrierprotein- + 9-methyl-decanoyl-ACP -> CO2 + ACP + 11-methyl-3-oxo-dodecanoyl-ACP | cytosol | 2.3.1.0 | AUT26_RS14395 and AUT26_RS12030 and AUT26_RS12040 | -
11-methyl-3-oxo-dodecanoyl-ACP:NADP+ oxidoreductase | NADPH + H+ + 11-methyl-3-oxo-dodecanoyl-ACP <-> NADP + 11-methyl-3-hydroxy-dodecanoyl-ACP | cytosol | 1.1.1.0 | AUT26_RS04790 and AUT26_RS10485 and AUT26_RS19700 and AUT26_RS01495 and AUT26_RS04900 and AUT26_RS09820 and AUT26_RS18065 and AUT26_RS10585 and AUT26_RS01000 and AUT26_RS09660 and AUT26_RS20020 and AUT26_RS17045 and AUT26_RS19770 and AUT26_RS08775 and AUT26_RS06050 and AUT26_RS09460 and AUT26_RS08520 | -
11-methyl-3-hydroxy-dodecanoyl-ACP hydro-lyase | 11-methyl-3-hydroxy-dodecanoyl-ACP -> H2O + 11-methyl-trans-dodec-2-enoyl-ACP | cytosol | 4.2.1.0 | - | -
11-methyl-trans-dodec-2-enoyl-ACP:NADP+ oxidoreductase (A-specific) | NADPH + H+ + 11-methyl-trans-dodec-2-enoyl-ACP -> NADP + 11-methyl-dodecanoyl-ACP | cytosol | 1.3.1.0 | AUT26_RS10490 | -
11-methyl-dodecanoyl-ACP:malonyl-[acyl-carrier-protein] C-acyltransferase (decarboxylating) | Malonyl-acyl-carrierprotein- + 11-methyl-dodecanoyl-ACP -> CO2 + ACP + 13-methyl-3-oxo-tetra-decanoyl-ACP | cytosol | 2.3.1.0 | AUT26_RS14395 and AUT26_RS12030 and AUT26_RS12040 | -
13-methyl-3-oxo-tetra-decanoyl-ACP:NADP+ oxidoreductase | NADPH + H+ + 13-methyl-3-oxo-tetra-decanoyl-ACP <-> NADP + 13-methyl-3-hydroxy-tetra-decanoyl-ACP | cytosol | 1.1.1.0 | AUT26_RS08520 and AUT26_RS04790 and AUT26_RS10485 and AUT26_RS19700 and AUT26_RS09820 and AUT26_RS18065 and AUT26_RS01495 and AUT26_RS01000 and AUT26_RS17045 and AUT26_RS10585 and AUT26_RS20020 and AUT26_RS09660 and AUT26_RS08775 and AUT26_RS19770 and AUT26_RS06050 and AUT26_RS09460 and AUT26_RS04900 | -
13-methyl-3-hydroxy-tetra-decanoyl-ACP hydro-lyase | 13-methyl-3-hydroxy-tetra-decanoyl-ACP -> H2O + 13-methyl-trans-tetra-dec-2-enoyl-ACP | cytosol | 4.2.1.0 | - | -
13-methyl-trans-tetra-dec-2-enoyl-ACP:NADP+ oxidoreductase (A-specific) | NADPH + H+ + 13-methyl-trans-tetra-dec-2-enoyl-ACP -> NADP + 13-methyl-tetra-decanoyl-ACP | cytosol | 1.3.1.0 | AUT26_RS10490 | -
13-methyl-tetra-decanoyl-ACP:malonyl-[acyl-carrier-protein] C-acyltransferase (decarboxylating) | Malonyl-acyl-carrierprotein- + 13-methyl-tetra-decanoyl-ACP -> CO2 + ACP + 15-methyl-3-oxo-hexa-decanoyl-ACP | cytosol | 2.3.1.0 | AUT26_RS14395 and AUT26_RS12030 and AUT26_RS12040 | -
15-methyl-3-oxo-hexa-decanoyl-ACP:NADP+ oxidoreductase | NADPH + H+ + 15-methyl-3-oxo-hexa-decanoyl-ACP <-> NADP + 15-methyl-3-hydroxy-hexa-decanoyl-ACP | cytosol | 1.1.1.0 | AUT26_RS04790 and AUT26_RS10485 and AUT26_RS19700 and AUT26_RS09820 and AUT26_RS18065 and AUT26_RS04900 and AUT26_RS01495 and AUT26_RS10585 and AUT26_RS17045 and AUT26_RS09660 and AUT26_RS20020 and AUT26_RS01000 and AUT26_RS19770 and AUT26_RS08775 and AUT26_RS06050 and AUT26_RS09460 and AUT26_RS08520 | -
15-methyl-3-hydroxy-hexa-decanoyl-ACP hydro-lyase | 15-methyl-3-hydroxy-hexa-decanoyl-ACP -> H2O + 15-methyl-trans-hexa-dec-2-enoyl-ACP | cytosol | 4.2.1.0 | - | -
15-methyl-trans-hexa-dec-2-enoyl-ACP:NADP+ oxidoreductase (A-specific) | NADPH + H+ + 15-methyl-trans-hexa-dec-2-enoyl-ACP -> NADP + 15-methyl-hexa-decanoyl-ACP | cytosol | 1.3.1.0 | AUT26_RS10490 | -
4-methyl-3-oxo-pentanoyl-ACP:NADP+ oxidoreductase | NADPH + H+ + 4-methyl-3-oxo-pentanoyl-ACP <-> NADP + 4-methyl-3-hydroxy-pentanoyl-ACP | cytosol | 1.1.1.0 | AUT26_RS04790 and AUT26_RS10485 and AUT26_RS19700 and AUT26_RS01495 and AUT26_RS18065 and AUT26_RS09820 and AUT26_RS04900 and AUT26_RS10585 and AUT26_RS01000 and AUT26_RS09660 and AUT26_RS20020 and AUT26_RS17045 and AUT26_RS19770 and AUT26_RS08775 and AUT26_RS06050 and AUT26_RS09460 and AUT26_RS08520 | -
4-methyl-3-oxo-hexanoyl-ACP:NADP+ oxidoreductase | NADPH + H+ + 4-methyl-3-oxo-hexanoyl-ACP <-> NADP + 4-methyl-3-hydroxy-hexanoyl-ACP | cytosol | 1.1.1.0 | AUT26_RS04790 and AUT26_RS10485 and AUT26_RS19700 and AUT26_RS09820 and AUT26_RS04900 and AUT26_RS18065 and AUT26_RS01495 and AUT26_RS10585 and AUT26_RS17045 and AUT26_RS09660 and AUT26_RS20020 and AUT26_RS01000 and AUT26_RS19770 and AUT26_RS08775 and AUT26_RS06050 and AUT26_RS09460 and AUT26_RS08520 | -
4-methyl-3-hydroxy-hexanoyl-ACP hydro-lyase | 4-methyl-3-hydroxy-hexanoyl-ACP -> H2O + 4-methyl-trans-hex-2-enoyl-ACP | cytosol | 4.2.1.0 | - | -
4-methyl-trans-hex-2-enoyl-ACP:NADP+ oxidoreductase (A-specific) | NADPH + H+ + 4-methyl-trans-hex-2-enoyl-ACP -> NADP + 4-methyl-hexanoyl-ACP | cytosol | 1.3.1.0 | AUT26_RS10490 | -
4-methyl-hexanoyl-ACP:malonyl-[acyl-carrier-protein] C-acyltransferase (decarboxylating) | Malonyl-acyl-carrierprotein- + 4-methyl-hexanoyl-ACP -> CO2 + ACP + 6-methyl-3-oxo-octanoyl-ACP | cytosol | 2.3.1.0 | AUT26_RS14395 and AUT26_RS12030 and AUT26_RS12040 | -
6-methyl-3-oxo-octanoyl-ACP:NADP+ oxidoreductase | NADPH + H+ + 6-methyl-3-oxo-octanoyl-ACP <-> NADP + 6-methyl-3-hydroxy-octanoyl-ACP | cytosol | 1.1.1.0 | AUT26_RS08520 and AUT26_RS04790 and AUT26_RS10485 and AUT26_RS19700 and AUT26_RS09820 and AUT26_RS04900 and AUT26_RS18065 and AUT26_RS01000 and AUT26_RS17045 and AUT26_RS09660 and AUT26_RS20020 and AUT26_RS10585 and AUT26_RS08775 and AUT26_RS19770 and AUT26_RS06050 and AUT26_RS09460 and AUT26_RS01495 | -
6-methyl-3-hydroxy-octanoyl-ACP hydro-lyase | 6-methyl-3-hydroxy-octanoyl-ACP -> H2O + 6-methyl-trans-oct-2-enoyl-ACP | cytosol | 4.2.1.0 | - | -
6-methyl-trans-oct-2-enoyl-ACP:NADP+ oxidoreductase (A-specific) | NADPH + H+ + 6-methyl-trans-oct-2-enoyl-ACP -> NADP + 6-methyl-octanoyl-ACP | cytosol | 1.3.1.0 | AUT26_RS10490 | -
6-methyl-octanoyl-ACP:malonyl-[acyl-carrier-protein] C-acyltransferase (decarboxylating) | Malonyl-acyl-carrierprotein- + 6-methyl-octanoyl-ACP -> CO2 + ACP + 8-methyl-3-oxo-decanoyl-ACP | cytosol | 2.3.1.0 | AUT26_RS14395 and AUT26_RS12030 and AUT26_RS12040 | -
8-methyl-3-oxo-decanoyl-ACP:NADP+ oxidoreductase | NADPH + H+ + 8-methyl-3-oxo-decanoyl-ACP <-> NADP + 8-methyl-3-hydroxy-decanoyl-ACP | cytosol | 1.1.1.0 | AUT26_RS04790 and AUT26_RS10485 and AUT26_RS19700 and AUT26_RS01495 and AUT26_RS18065 and AUT26_RS09820 and AUT26_RS04900 and AUT26_RS10585 and AUT26_RS01000 and AUT26_RS09660 and AUT26_RS17045 and AUT26_RS20020 and AUT26_RS19770 and AUT26_RS08775 and AUT26_RS06050 and AUT26_RS09460 and AUT26_RS08520 | -
8-methyl-3-hydroxy-decanoyl-ACP hydro-lyase | 8-methyl-3-hydroxy-decanoyl-ACP -> H2O + 8-methyl-trans-dec-2-enoyl-ACP | cytosol | 4.2.1.0 | - | -
8-methyl-trans-dec-2-enoyl-ACP:NADP+ oxidoreductase (A-specific) | NADPH + H+ + 8-methyl-trans-dec-2-enoyl-ACP -> NADP + 8-methyl-decanoyl-ACP | cytosol | 1.3.1.0 | AUT26_RS10490 | -
8-methyl-decanoyl-ACP:malonyl-[acyl-carrier-protein] C-acyltransferase (decarboxylating) | Malonyl-acyl-carrierprotein- + 8-methyl-decanoyl-ACP -> CO2 + ACP + 10-methyl-3-oxo-dodecanoyl-ACP | cytosol | 2.3.1.0 | AUT26_RS14395 and AUT26_RS12030 and AUT26_RS12040 | -
10-methyl-3-oxo-dodecanoyl-ACP:NADP+ oxidoreductase | NADPH + H+ + 10-methyl-3-oxo-dodecanoyl-ACP <-> NADP + 10-methyl-3-hydroxy-dodecanoyl-ACP | cytosol | 1.1.1.0 | AUT26_RS08520 and AUT26_RS04790 and AUT26_RS10485 and AUT26_RS19700 and AUT26_RS09820 and AUT26_RS18065 and AUT26_RS01495 and AUT26_RS01000 and AUT26_RS17045 and AUT26_RS09660 and AUT26_RS20020 and AUT26_RS10585 and AUT26_RS08775 and AUT26_RS19770 and AUT26_RS06050 and AUT26_RS09460 and AUT26_RS04900 | -
10-methyl-3-hydroxy-dodecanoyl-ACP hydro-lyase | 10-methyl-3-hydroxy-dodecanoyl-ACP -> H2O + 10-methyl-trans-dodec-2-enoyl-ACP | cytosol | 4.2.1.0 | - | -